A KEGG organism pathway
Organism: Wolbachia endosymbiont of Drosophila innubila (Prokaryotes > Bacteria > Alphaproteobacteria > Wolbachia)
The steps and any description are KEGG's general ones. This genome's genes are matched to them by orthology.

Reaction sequence 1 (genes listed for only part of it):
1) Malonyl-[acyl-carrier protein] => Malonyl-[acp] methyl ester. Reaction R09543. No gene is listed for this step.
2) Malonyl-[acp] methyl ester => 3-Ketoglutaryl-[acp] methyl ester. Malonyl-[acp] methyl ester + Malonyl-[acyl-carrier protein] <=> 3-Ketoglutaryl-[acp] methyl ester + CO2 + Acyl-carrier protein (R10115, EC 2.3.1.179). Catalysed by 3-oxoacyl-[acyl-carrier-protein] synthase II: fabF (J4T77_06030).
3) 3-Ketoglutaryl-[acp] methyl ester => 3-Hydroxyglutaryl-[acp] methyl ester. 3-Ketoglutaryl-[acp] methyl ester + NADPH + H+ <=> 3-Hydroxyglutaryl-[acp] methyl ester + NADP+ (R10116, EC 1.1.1.100). Catalysed by 3-oxoacyl-[acyl-carrier protein] reductase: fabG (J4T77_02895).
4) 3-Hydroxyglutaryl-[acp] methyl ester => Enoylglutaryl-[acp] methyl ester. 3-Hydroxyglutaryl-[acp] methyl ester <=> Enoylglutaryl-[acp] methyl ester + H2O (R10117, EC 4.2.1.59). Catalysed by 3-hydroxyacyl-[acyl-carrier-protein] dehydratase: fabZ (J4T77_04730).
5) Enoylglutaryl-[acp] methyl ester => Glutaryl-[acp] methyl ester. Enoylglutaryl-[acp] methyl ester + NADPH + H+ <=> Glutaryl-[acp] methyl ester + NADP+ (R10118, EC 1.3.1.10). Catalysed by enoyl-[acyl-carrier protein] reductase I: J4T77_00410.
6) Glutaryl-[acp] methyl ester => 3-Ketopimeloyl-[acp] methyl ester. Glutaryl-[acp] methyl ester + Malonyl-[acyl-carrier protein] <=> 3-Ketopimeloyl-[acp] methyl ester + CO2 + Acyl-carrier protein (R10119, EC 2.3.1.179). Catalysed by 3-oxoacyl-[acyl-carrier-protein] synthase II: fabF.
7) 3-Ketopimeloyl-[acp] methyl ester => 3-Hydroxypimeloyl-[acp] methyl ester. 3-Ketopimeloyl-[acp] methyl ester + NADPH + H+ <=> 3-Hydroxypimeloyl-[acp] methyl ester + NADP+ (R10120, EC 1.1.1.100). Catalysed by 3-oxoacyl-[acyl-carrier protein] reductase: fabG.
8) 3-Hydroxypimeloyl-[acp] methyl ester => Enoylpimeloyl-[acp] methyl ester. 3-Hydroxypimeloyl-[acp] methyl ester <=> Enoylpimeloyl-[acp] methyl ester + H2O (R10121, EC 4.2.1.59). Catalysed by 3-hydroxyacyl-[acyl-carrier-protein] dehydratase: fabZ.
9) Enoylpimeloyl-[acp] methyl ester => Pimeloyl-[acyl-carrier protein] methyl ester. Enoylpimeloyl-[acp] methyl ester + NADPH + H+ <=> Pimeloyl-[acyl-carrier protein] methyl ester + NADP+ (R10122, EC 1.3.1.10). Catalysed by enoyl-[acyl-carrier protein] reductase I: J4T77_00410.
10) Pimeloyl-[acyl-carrier protein] methyl ester => Pimeloyl-[acyl-carrier protein]. Reaction R09725. No gene is listed for this step.

Further reactions:
- Biotin => Biotinyl-5'-AMP. ATP + Biotin <=> Diphosphate + Biotinyl-5'-AMP (R01074, EC 6.3.4.15). Catalysed by BirA family transcriptional regulator, biotin operon repressor / biotin---[acetyl-CoA-carboxylase] ligase: J4T77_05145.
- Biotinyl-5'-AMP => Holo-[carboxylase]. Biotinyl-5'-AMP + Apo-[carboxylase] <=> AMP + Holo-[carboxylase] (R05145, EC 6.3.4.15). Catalysed by BirA family transcriptional regulator, biotin operon repressor / biotin---[acetyl-CoA-carboxylase] ligase: J4T77_05145.

Name of this pathway: Biotin metabolism - Wolbachia endosymbiont of Drosophila innubila
KEGG pathway weh00780
Class: Metabolism > Metabolism of cofactors and vitamins
